Cardiolipin Biosynthesis CL(20:5(5Z,8Z,11Z,14Z,17Z)/16:1(9Z)/16:0/22:5(4Z,7Z,10Z,13Z,16Z)) (SMP0689188)

Organism: Rattus norvegicus
Category: Metabolite Pathway / Metabolic

Summary:
Cardiolipin (CL) is an important component of the inner mitochondrial membrane where it constitutes about 20% of the total lipid composition. It is essential for the optimal function of numerous enzymes that are involved in mitochondrial energy metabolism (Wikipedia). Cardiolipin biosynthesis occurs mainly in the mitochondria, but there also exists an alternative synthesis route for CDP-diacylglycerol that takes place in the endoplasmic reticulum. This second route may supplement this pathway. All membrane-localized enzymes are coloured dark green in the image. First, dihydroxyacetone phosphate (or glycerone phosphate) from glycolysis is used by the cytosolic enzyme glycerol-3-phosphate dehydrogenase [NAD(+)] to synthesize sn-glycerol 3-phosphate. Second, the mitochondrial outer membrane enzyme glycerol-3-phosphate acyltransferase esterifies an acyl-group to the sn-1 position of sn-glycerol 3-phosphate to form 1-acyl-sn-glycerol 3-phosphate (lysophosphatidic acid or LPA). Third, the enzyme 1-acyl-sn-glycerol-3-phosphate acyltransferase converts LPA into phosphatidic acid (PA or 1,2-diacyl-sn-glycerol 3-phosphate) by esterifying an acyl-group to the sn-2 position of the glycerol backbone. PA is then transferred to the inner mitochondrial membrane to continue cardiolipin synthesis. Fourth, magnesium-dependent phosphatidate cytidylyltransferase catalyzes the conversion of PA into CDP-diacylglycerol. Fifth, CDP-diacylglycerol--glycerol-3-phosphate 3-phosphatidyltransferase synthesizes phosphatidylglycerophosphate (PGP). Sixth, phosphatidylglycerophosphatase and protein-tyrosine phosphatase dephosphorylates PGP to form phosphatidylglycerol (PG). Last, cardiolipin synthase catalyzes the synthesis of cardiolipin by transferring a phosphatidyl group from a second CDP-diacylglycerol to PG. It requires a divalent metal cation cofactor.

References:
PMID 15057822, PMID 22673903, PMID 15489334, PMID 15632090